# Cardiolipin Biosynthesis CL(18:4(6Z,9Z,12Z,15Z)/18:4(6Z,9Z,12Z,15Z)/22:6(4Z,7Z,10Z,13Z,16Z,19Z)/18:2(9Z,12Z)) (SMP0325952)

Organism: Mus musculus
Category: Metabolite Pathway / Metabolic

## Summary
Cardiolipin (CL) is an important component of the inner mitochondrial membrane where it constitutes about 20% of the total lipid composition. It is essential for the optimal function of numerous enzymes that are involved in mitochondrial energy metabolism (Wikipedia). Cardiolipin biosynthesis occurs mainly in the mitochondria, but there also exists an alternative synthesis route for CDP-diacylglycerol that takes place in the endoplasmic reticulum. This second route may supplement this pathway. All membrane-localized enzymes are coloured dark green in the image. First, dihydroxyacetone phosphate (or glycerone phosphate) from glycolysis is used by the cytosolic enzyme glycerol-3-phosphate dehydrogenase [NAD(+)] to synthesize sn-glycerol 3-phosphate. Second, the mitochondrial outer membrane enzyme glycerol-3-phosphate acyltransferase esterifies an acyl-group to the sn-1 position of sn-glycerol 3-phosphate to form 1-acyl-sn-glycerol 3-phosphate (lysophosphatidic acid or LPA). Third, the enzyme 1-acyl-sn-glycerol-3-phosphate acyltransferase converts LPA into phosphatidic acid (PA or 1,2-diacyl-sn-glycerol 3-phosphate) by esterifying an acyl-group to the sn-2 position of the glycerol backbone. PA is then transferred to the inner mitochondrial membrane to continue cardiolipin synthesis. Fourth, magnesium-dependent phosphatidate cytidylyltransferase catalyzes the conversion of PA into CDP-diacylglycerol. Fifth, CDP-diacylglycerol--glycerol-3-phosphate 3-phosphatidyltransferase synthesizes phosphatidylglycerophosphate (PGP). Sixth, phosphatidylglycerophosphatase and protein-tyrosine phosphatase dephosphorylates PGP to form phosphatidylglycerol (PG). Last, cardiolipin synthase catalyzes the synthesis of cardiolipin by transferring a phosphatidyl group from a second CDP-diacylglycerol to PG. It requires a divalent metal cation cofactor.

## References
PMID 3027100, PMID 3755721, PMID 3015943, PMID 1721057, PMID 16682971, PMID 16141072